Path2Models BMID000000141334: Glycerophospholipid metabolism
Organism: Fusobacterium nucleatum subsp. nucleatum (strain ATCC 25586 / CIP 101130 / JCM 8532 / LMG 13131)
16 reactions and 18 genes.
The model assigns no subsystems; reactions are grouped by the KEGG pathway of their KEGG reaction, so a group may be only a fragment of its pathway. Arrows are two-way because the pipeline did not curate directions.

- H(+) + CMP + 3-sn-phosphatidyl-L-serine ⇌ a CDP-diacylglycerol + L-serine in the intracellular. CDP-diacylglycerol:L-serine 3-phosphatidyltransferase (EC 2.7.8.8), encoded by FN0991.
- H(+) + diphosphate(3-) + a CDP-diacylglycerol ⇌ H(+) + a 1,2-diacylglycerol-3-phosphate + CTP(3-) in the intracellular. CTP:phosphatidate cytidyltransferase (EC 2.7.7.41), encoded by FN1308 or FN1325.
- H(+) + diphosphate(3-) + CDP-glycerol(2-) ⇌ H(+) + CTP(3-) + sn-glycerol 3-phosphate(2-) in the intracellular. CTP:sn-glycerol-3-phosphate cytidylyltransferase (EC 2.7.7.39), encoded by FN0930.
- CoA + 1-acyl-sn-glycerol 3-phosphate ⇌ acyl-CoA + sn-glycerol 3-phosphate(2-) in the intracellular. acyl-CoA:sn-glycerol-3-phosphate 1-O-acyltransferase (EC 2.3.1.15), encoded by FN0147 or FN0537.
- H2O + sn-glycero-3-phosphoethanolamine zwitterion ⇌ H(+) + ethanolamine + sn-glycerol 3-phosphate(2-) in the intracellular. sn-Glycero-3-phosphoethanolamine glycerophosphohydrolase (EC 3.1.4.2, 3.1.4.46), encoded by FN1891 or FN1908.
- NH4(+) + acetaldehyde ⇌ ethanolamine in the intracellular. ethanolamine ammonia-lyase (acetaldehyde-forming) (EC 4.3.1.7), encoded by FN0078 or FN0079 or FN0080.
- ethanolamine + 3-sn-phosphatidyl-L-serine ⇌ sn-glycero-3-phosphoethanolamine zwitterion + L-serine in the intracellular. L-1-phosphatidylethanolamine:L-serine phosphatidyltransferase (EC 2.7.8.29), encoded by FN0347.
- H(+) + 3-sn-phosphatidyl-L-serine ⇌ CO(2) + sn-glycero-3-phosphoethanolamine zwitterion in the intracellular. Phsophatidyl-L-serine carboxy-lyase (EC 4.1.1.65), encoded by FN0347.
- H(+) + NADH(2-) + glycerone phosphate ⇌ sn-glycerol 3-phosphate(2-) + NAD(+) in the intracellular. sn-Glycerol-3-phosphate:NAD+ 2-oxidoreductase (EC 1.1.1.261, 1.1.1.8, 1.1.1.94), encoded by FN0906.
- H(+) + NADPH + glycerone phosphate ⇌ NADP(+) + sn-glycerol 3-phosphate(2-) in the intracellular. sn-Glycerol-3-phosphate:NADP+ 2-oxidoreductase (EC 1.1.1.261, 1.1.1.94), encoded by FN0906.
- H(+) + sn-glycerol 3-phosphate(2-) + FAD ⇌ H(+) + FADH2 + glycerone phosphate in the intracellular. sn-Glycerol-3-phosphate:(acceptor) 2-oxidoreductase (EC 1.1.5.3, 1.1.99.5), encoded by FN0183.
- H2O + 3-(3-sn-phosphatidyl)-sn-glycerol 1-phosphate ⇌ sn-glycerol 3-phosphate(2-) + phosphate in the intracellular. Phosphatidylglycerophosphate phosphohydrolase (EC 3.1.3.27), encoded by FN1930.
- H2O + L-alpha-glycerophosphocholine ⇌ H(+) + sn-glycerol 3-phosphate(2-) + choline in the intracellular. sn-Glycero-3-phosphocholine glycerophosphohydrolase (EC 3.1.4.2, 3.1.4.46), encoded by FN1891 or FN1908.
- H(+) + CMP + 3-(3-sn-phosphatidyl)-sn-glycerol 1-phosphate ⇌ a CDP-diacylglycerol + sn-glycerol 3-phosphate(2-) in the intracellular. CDP-diacylglycerol:sn-glycerol-3-phosphate 3-phosphatidyltransferase (EC 2.7.8.5), encoded by FN1307 or FN1709.
- H(+) + CMP + a cardiolipin ⇌ a CDP-diacylglycerol + sn-glycerol 3-phosphate(2-) in the intracellular. CDP-diacylglycerol:phosphatidylglycerol 3-phosphatidyltransferase (EC 2.7.8.-, 2.7.8.5), encoded by FN0923.
- alditol + a cardiolipin ⇌ 2 sn-glycerol 3-phosphate(2-) in the intracellular. R07390 (EC 2.7.8.-), encoded by FN0923.

Genes: FN0991, FN0147, FN0537, FN1891, FN1908, FN0906, FN0183, FN0078, FN0079, FN0080, FN1930, FN1308, FN1325, FN0930, FN0347, FN1307, FN1709, FN0923